One subsystem of iPfu, Genome-scale metabolic model of Pyrococcus furiosus Strain DSM 3638 (zhanglab/GEM-iPfu), a genome-scale metabolic model of an organism or community that the file does not name: 5 reactions and 5 genes.

1. Glycine-serine hydroxymethyltransferase (GlyA), EC 2.1.2.1
   H2O + L-Glycine (Gly-L) + 5,10-Methylenetetrahydrofolate (MLTHF) ⇌ L-Serine (Ser-L) + 5,6,7,8-Tetrahydrofolate (THF)  (cytosol)
   Genes: PF1778
   Evidence: PMID 27857065

2. L-Serine:tRNA(Ser) ligase (AMP-forming), EC 6.1.1.11
   ATP + L-Serine (Ser-L) + tRNA(Ser) ⇌ Diphosphate + AMP + L-Seryl-tRNA(Ser)  (cytosol)
   Genes: PF1204

3. Serine kinase (SerK), EC 2.7.1.226
   Phosphate + L-Serine (Ser-L) → H2O + O-Phospho-L-serine (Pser)  (cytosol)
   Genes: PF0380
   Evidence: PMID 27857065

4. Phosphoglycerate dehydrogenase (SerA), EC 1.1.1.95, 1.1.1.399
   NAD + 3-Phospho-D-glycerate (3PG) → NADH + Proton (H+) + 3-Phosphohydroxypyruvate (3PHP)  (cytosol)
   Genes: PF1394
   Evidence: PMID 27857065
   Note: "Forms a loop that can incorporate extra carbon into glycolysis linked to R01221 and R00024, constrained to the biosynthetic direction"

5. glycine:tRNA(Gly) ligase (AMP-forming), EC 6.1.1.14
   ATP + L-Glycine (Gly-L) + tRNA(Gly) ⇌ Diphosphate + AMP + Glycyl-tRNA(Gly)  (cytosol)
   Genes: PF1627

Genes: PF1778, PF1394, PF1627, PF1204, PF0380

Subsystem: "Glycine and Serine Metabolism"